# Pyrimidine metabolism - Bacillus anthracis HYU01
KEGG pathway banh00240
Organism: Bacillus anthracis HYU01 (Prokaryotes > Bacteria > Bacilli > Bacillus)
Projected from a reference pathway through KEGG orthologs, so not all of it need apply to this organism.
Class: Metabolism > Nucleotide metabolism

Pyrimidine ribonucleotide biosynthesis, UMP => UDP/UTP,CDP/CTP (module M00052, complete in this genome)
1) UMP <=> UDP. ATP + UMP <=> ADP + UDP (R00158, EC 2.7.4.22). Catalysed by uridylate kinase: pyrH (HYU01_09025), pyrH (HYU01_19365).
2) UDP <=> UTP. ATP + UDP <=> ADP + UTP (R00156, EC 2.7.4.6). Catalysed by nucleoside-diphosphate kinase: HYU01_07785.
3) UTP => CTP. ATP + UTP + Ammonia <=> ADP + Orthophosphate + CTP (R00571, EC 6.3.4.2). Catalysed by CTP synthase: HYU01_27265. Alternatively: ATP + UTP + L-Glutamine + H2O <=> ADP + Orthophosphate + CTP + L-Glutamate (R00573, EC 6.3.4.2). Catalysed by CTP synthase: HYU01_27265.
4) CTP <=> CDP. ATP + CDP <=> ADP + CTP (R00570, EC 2.7.4.6). Catalysed by nucleoside-diphosphate kinase: HYU01_07785.

Pyrimidine deoxyribonucleotide biosynthesis, UDP => dTTP (module M00938, partly present)
1) UDP => dUDP. dUDP + Thioredoxin disulfide + H2O <=> Thioredoxin + UDP (R02018, EC 1.17.4.1). Catalysed by ribonucleoside-diphosphate reductase beta chain: HYU01_06970.
2) dUDP <=> dUTP. ATP + dUDP <=> ADP + dUTP (R02331, EC 2.7.4.6). Catalysed by nucleoside-diphosphate kinase: HYU01_07785.
3) dUTP => dUMP. dUTP + H2O <=> dUMP + Diphosphate (R02100, EC 3.6.1.23). Catalysed by dUTP diphosphatase: HYU01_20110.
4) dUMP => dTMP. dUMP + 5,10-Methylenetetrahydrofolate <=> Dihydrofolate + dTMP (R02101, EC 2.1.1.45). Catalysed by thymidylate synthase: HYU01_11155. Alternatively: 5,10-Methylenetetrahydrofolate + dUMP + NADPH + H+ <=> Tetrahydrofolate + dTMP + NADP+ (R06613, EC 2.1.1.148). Catalysed by thymidylate synthase (FAD): HYU01_18625.
5) dTMP => dTDP. ATP + dTMP <=> ADP + dTDP (R02094, EC 2.7.4.9). Catalysed by dTMP kinase: HYU01_00185.
6) dTDP <=> dTTP. ATP + dTDP <=> ADP + dTTP (R02093, EC 2.7.4.6). Catalysed by nucleoside-diphosphate kinase: HYU01_07785.

De novo pyrimidine biosynthesis, glutamine (+ PRPP) => UMP (module M00051, partly present)
1) L-Glutamine => Carbamoyl phosphate. 2 ATP + L-Glutamine + HCO3- + H2O <=> 2 ADP + Orthophosphate + L-Glutamate + Carbamoyl phosphate (R00575, EC 6.3.5.5). Catalysed by carbamoyl-phosphate synthase large subunit: HYU01_19675; carbamoyl-phosphate synthase small subunit: HYU01_19680.
2) Carbamoyl phosphate => N-Carbamoyl-L-aspartate. Carbamoyl phosphate + L-Aspartate <=> Orthophosphate + N-Carbamoyl-L-aspartate (R01397, EC 2.1.3.2). Catalysed by aspartate carbamoyltransferase catalytic subunit: HYU01_19690.
3) N-Carbamoyl-L-aspartate <=> (S)-Dihydroorotate. (S)-Dihydroorotate + H2O <=> N-Carbamoyl-L-aspartate (R01993, EC 3.5.2.3). Catalysed by dihydroorotase: HYU01_24830, HYU01_19685.
4) (S)-Dihydroorotate <=> Orotate. (S)-Dihydroorotate + NAD+ <=> Orotate + H+ + NADH (R01869, EC 1.3.1.14). Catalysed by dihydroorotate dehydrogenase electron transfer subunit: HYU01_19670; dihydroorotate dehydrogenase (NAD+) catalytic subunit: HYU01_19665.
5) Orotate + 5-Phospho-alpha-D-ribose 1-diphosphate <=> Orotidine 5'-phosphate. Orotidine 5'-phosphate + Diphosphate <=> Orotate + 5-Phospho-alpha-D-ribose 1-diphosphate (R01870, EC 2.4.2.10). Catalysed by orotate phosphoribosyltransferase: HYU01_19655.
6) Orotidine 5'-phosphate => UMP. Orotidine 5'-phosphate <=> UMP + CO2 (R00965, EC 4.1.1.23). Catalysed by orotidine-5'-phosphate decarboxylase: HYU01_19660.

Deoxyribonucleotide biosynthesis, ADP/GDP/CDP/UDP => dATP/dGTP/dCTP/dUTP (module M00053, partly present)
1) ADP => dADP. dADP + Thioredoxin disulfide + H2O <=> Thioredoxin + ADP (R02017, EC 1.17.4.1). Catalysed by ribonucleoside-diphosphate reductase beta chain: HYU01_06970.
2) dADP => dATP. ATP + dADP <=> ADP + dATP (R01137, EC 2.7.4.6). Catalysed by nucleoside-diphosphate kinase: HYU01_07785.
3) New starting compound: GDP => dGDP. dGDP + Thioredoxin disulfide + H2O <=> GDP + Thioredoxin (R02019, EC 1.17.4.1). Catalysed by ribonucleoside-diphosphate reductase beta chain: HYU01_06970.
4) dGDP => dGTP. ATP + dGDP <=> ADP + dGTP (R01857, EC 2.7.4.6). Catalysed by nucleoside-diphosphate kinase: HYU01_07785.
5) New starting compound: CDP => dCDP. dCDP + Thioredoxin disulfide + H2O <=> Thioredoxin + CDP (R02024, EC 1.17.4.1). Catalysed by ribonucleoside-diphosphate reductase beta chain: HYU01_06970.
6) dCDP <=> dCTP. ATP + dCDP <=> ADP + dCTP (R02326, EC 2.7.4.6). Catalysed by nucleoside-diphosphate kinase: HYU01_07785.
7) New starting compound: UDP => dUDP. Reaction R02018 (HYU01_06970), as in step 1 of module M00938.
8) dUDP <=> dUTP. Reaction R02331 (HYU01_07785), as in step 2 of module M00938.

Further reactions
* Uracil => UMP. UMP + Diphosphate <=> Uracil + 5-Phospho-alpha-D-ribose 1-diphosphate (R00966, EC 2.4.2.9). Catalysed by uracil phosphoribosyltransferase: upp (HYU01_27140); pyrimidine operon attenuation protein / uracil phosphoribosyltransferase: HYU01_19700.
* UMP => Uridine. UMP + H2O <=> Uridine + Orthophosphate (R00963, EC 3.1.3.5). Catalysed by 5'-nucleotidase: HYU01_21110, HYU01_25485; 5'-nucleotidase / UDP-sugar diphosphatase: HYU01_15580.
* Uridine => UMP. ATP + Uridine <=> ADP + UMP (R00964, EC 2.7.1.48). Catalysed by uridine kinase: HYU01_22475, HYU01_14875, HYU01_15155.
* Uridine => UMP. UTP + Uridine <=> UDP + UMP (R00967). Catalysed by uridine kinase: HYU01_22475, HYU01_14875, HYU01_15155.
* Uridine => UMP. GTP + Uridine <=> GDP + UMP (R00968, EC 2.7.1.48). Catalysed by uridine kinase: HYU01_22475, HYU01_14875, HYU01_15155.
* Uridine => UMP. ITP + Uridine <=> IDP + UMP (R00970). Catalysed by uridine kinase: HYU01_22475, HYU01_14875, HYU01_15155.
* Uridine <=> Uracil. Uridine + Orthophosphate <=> Uracil + alpha-D-Ribose 1-phosphate (R01876, EC 2.4.2.2). Catalysed by pyrimidine-nucleoside phosphorylase: deoA (HYU01_09510), deoA (HYU01_21035).
* Uridine => UMP. dGTP + Uridine <=> dGDP + UMP (R01880). Catalysed by uridine kinase: HYU01_22475, HYU01_14875, HYU01_15155.
* Uridine => UMP. dTTP + Uridine <=> dTDP + UMP (R02097). Catalysed by uridine kinase: HYU01_22475, HYU01_14875, HYU01_15155.
* Uridine => UMP. dCTP + Uridine <=> dCDP + UMP (R02327). Catalysed by uridine kinase: HYU01_22475, HYU01_14875, HYU01_15155.
* Uridine => UMP. dUTP + Uridine <=> dUDP + UMP (R02332). Catalysed by uridine kinase: HYU01_22475, HYU01_14875, HYU01_15155.
* dUMP => dUDP. ATP + dUMP <=> ADP + dUDP (R02098, EC 2.7.4.9). Catalysed by dTMP kinase: HYU01_00185.
* dUMP => Deoxyuridine. dUMP + H2O <=> Deoxyuridine + Orthophosphate (R02102, EC 3.1.3.5). Catalysed by 5'-nucleotidase: HYU01_21110, HYU01_25485; 5'-nucleotidase / UDP-sugar diphosphatase: HYU01_15580.
* Deoxyuridine => dUMP. ATP + Deoxyuridine <=> ADP + dUMP (R02099, EC 2.7.1.21). Catalysed by thymidine kinase: HYU01_27220.
* Deoxyuridine <=> Uracil. Deoxyuridine + Orthophosphate <=> Uracil + 2-Deoxy-D-ribose 1-phosphate (R02484, EC 2.4.2.2). Catalysed by pyrimidine-nucleoside phosphorylase: deoA.
* dTMP => Thymidine. dTMP + H2O <=> Thymidine + Orthophosphate (R01569, EC 3.1.3.5). Catalysed by 5'-nucleotidase: HYU01_21110, HYU01_25485; 5'-nucleotidase / UDP-sugar diphosphatase: HYU01_15580.
* Thymidine => dTMP. ATP + Thymidine <=> ADP + dTMP (R01567, EC 2.7.1.21). Catalysed by thymidine kinase: HYU01_27220.
* Thymidine <=> Thymine + 2-Deoxy-D-ribose 1-phosphate. Thymidine + Orthophosphate <=> Thymine + 2-Deoxy-D-ribose 1-phosphate (R01570, EC 2.4.2.2). Catalysed by pyrimidine-nucleoside phosphorylase: deoA.
* dTTP => dTMP. dTTP + H2O <=> dTMP + Diphosphate (R11323, EC 3.6.1.-). Catalysed by nucleoside triphosphate pyrophosphatase: HYU01_22855.
* UTP => UMP. UTP + H2O <=> UMP + Diphosphate (R00662, EC 3.6.1.-). Catalysed by nucleoside triphosphate pyrophosphatase: HYU01_22855.
* UTP => dUTP. UTP + Formate <=> dUTP + CO2 + H2O (R11635, EC 1.1.98.6). Catalysed by ribonucleoside-triphosphate reductase (formate): HYU01_17900.
* CTP => CMP. CTP + H2O <=> CMP + Diphosphate (R00515, EC 3.6.1.-). Catalysed by nucleoside triphosphate pyrophosphatase: HYU01_22855.
* Cytosine <=> Cytidine. Cytidine + Orthophosphate <=> Cytosine + alpha-D-Ribose 1-phosphate (R02296, EC 2.4.2.2). Catalysed by pyrimidine-nucleoside phosphorylase: deoA.
* Cytidine => CMP. ATP + Cytidine <=> ADP + CMP (R00513, EC 2.7.1.48). Catalysed by uridine kinase: HYU01_22475, HYU01_14875, HYU01_15155.
* CMP => Cytidine. CMP + H2O <=> Cytidine + Orthophosphate (R00511, EC 3.1.3.5). Catalysed by 5'-nucleotidase: HYU01_21110, HYU01_25485; 5'-nucleotidase / UDP-sugar diphosphatase: HYU01_15580.
* Cytidine => CMP. UTP + Cytidine <=> UDP + CMP (R00516). Catalysed by uridine kinase: HYU01_22475, HYU01_14875, HYU01_15155.
* CMP <=> CDP. ATP + CMP <=> ADP + CDP (R00512, EC 2.7.4.25). Catalysed by CMP/dCMP kinase: HYU01_07695.
* dCMP => dUMP. dCMP + H2O <=> dUMP + Ammonia (R01663, EC 3.5.4.12). Catalysed by dCMP deaminase: HYU01_22205.
* dCMP => Deoxycytidine. dCMP + H2O <=> Deoxycytidine + Orthophosphate (R01664, EC 3.1.3.5). Catalysed by 5'-nucleotidase: HYU01_21110, HYU01_25485; 5'-nucleotidase / UDP-sugar diphosphatase: HYU01_15580.
* Deoxycytidine => dCMP. ATP + Deoxycytidine <=> ADP + dCMP (R01666, EC 2.7.1.74). Catalysed by deoxyadenosine/deoxycytidine kinase: HYU01_00105.
* dCMP <=> dCDP. ATP + dCMP <=> ADP + dCDP (R01665, EC 2.7.4.25). Catalysed by CMP/dCMP kinase: HYU01_07695.
* 2'-Deoxy-5-hydroxymethylcytidine-5'-diphosphate => 2'-Deoxy-5-hydroxymethylcytidine-5'-triphosphate. 2'-Deoxy-5-hydroxymethylcytidine-5'-diphosphate + ATP <=> 2'-Deoxy-5-hydroxymethylcytidine-5'-triphosphate + ADP (R00139, EC 2.7.4.6). Catalysed by nucleoside-diphosphate kinase: HYU01_07785.
* Deoxycytidine => Deoxyuridine. Deoxycytidine + H2O <=> Deoxyuridine + Ammonia (R02485, EC 3.5.4.5). Catalysed by cytidine deaminase: HYU01_14150, HYU01_09515, HYU01_22080, HYU01_18050.
* Cytidine => CMP. GTP + Cytidine <=> GDP + CMP (R00517, EC 2.7.1.48). Catalysed by uridine kinase: HYU01_22475, HYU01_14875, HYU01_15155.
* Cytidine => CMP. dATP + Cytidine <=> dADP + CMP (R01548). Catalysed by uridine kinase: HYU01_22475, HYU01_14875, HYU01_15155.
* Cytidine => Uridine. Cytidine + H2O <=> Uridine + Ammonia (R01878, EC 3.5.4.5). Catalysed by cytidine deaminase: HYU01_14150, HYU01_09515, HYU01_22080, HYU01_18050.
* Cytidine => CMP. dGTP + Cytidine <=> dGDP + CMP (R02091). Catalysed by uridine kinase: HYU01_22475, HYU01_14875, HYU01_15155.
* Cytidine => CMP. dCTP + Cytidine <=> dCDP + CMP (R02371). Catalysed by uridine kinase: HYU01_22475, HYU01_14875, HYU01_15155.
* Cytidine => CMP. dUTP + Cytidine <=> dUDP + CMP (R02372). Catalysed by uridine kinase: HYU01_22475, HYU01_14875, HYU01_15155.
* CTP => dCTP. CTP + Formate <=> dCTP + CO2 + H2O (R11636, EC 1.1.98.6). Catalysed by ribonucleoside-triphosphate reductase (formate): HYU01_17900.
* 2',3'-Cyclic UMP => 3'-UMP. 2',3'-Cyclic UMP + H2O <=> 3'-UMP (R03538, EC 3.1.4.16). Catalysed by 2',3'-cyclic-nucleotide 2'-phosphodiesterase / 3'-nucleotidase: HYU01_12510, cpdB (HYU01_21220); 2',3'-cyclic-nucleotide 2'-phosphodiesterase: HYU01_19120.
* 3'-UMP => Uridine. 3'-UMP + H2O <=> Uridine + Orthophosphate (R01877, EC 3.1.3.6). Catalysed by 2',3'-cyclic-nucleotide 2'-phosphodiesterase / 3'-nucleotidase: HYU01_12510, cpdB.
* 2',3'-Cyclic CMP => 3'-CMP. 2',3'-Cyclic CMP + H2O <=> 3'-CMP (R03929, EC 3.1.4.16). Catalysed by 2',3'-cyclic-nucleotide 2'-phosphodiesterase / 3'-nucleotidase: HYU01_12510, cpdB; 2',3'-cyclic-nucleotide 2'-phosphodiesterase: HYU01_19120.
* 3'-CMP => Cytidine. 3'-CMP + H2O <=> Cytidine + Orthophosphate (R02370, EC 3.1.3.6). Catalysed by 2',3'-cyclic-nucleotide 2'-phosphodiesterase / 3'-nucleotidase: HYU01_12510, cpdB.

Modules complete in this genome
* Pyrimidine ribonucleotide biosynthesis, UMP => UDP/UTP,CDP/CTP (M00052)
